One subsystem of 158879.11 (emmamglass/PATHGENN), a genome-scale metabolic model of Staphylococcus aureus subsp. aureus N315: 15 reactions and 18 genes.
The model file names no subsystems; reactions are grouped by the subsystem or pathway that their identifiers have in BiGG, VMH, KEGG or MetaCyc, so a group may be only a fragment of its pathway.
Gene identifiers with a prefix, such as sau:SA2471, appear to be sequence matches in KEGG and can belong to other species.

- ATP + PRPP => PPi + H+ + Phosphoribosyl-ATP in the cytosol. Phosphoribosyladenosine Triphosphate:Pyrophosphate Phosphoribosyltransferase (EC 2.4.2.17), encoded by sau:SA2471 or lhw:BSQ49_08450.
- Phosphoribosyl-ATP + H2O => Phosphoribosyl-AMP + PPi + 2 H+ in the cytosol. Phosphoribosyl-Atp Pyrophosphatase (EC 3.6.1.31), encoded by sau:SA2464.
- H2O + Phosphoribosyl-AMP <=> phosphoribosylformiminoaicar-phosphate in the cytosol. 1-(5-phospho-D-ribosyl)-AMP 1,6-hydrolase (EC 3.5.4.19), encoded by sau:SA2464.
- phosphoribosylformiminoaicar-phosphate <=> phosphoribulosylformimino-AICAR-phosphate in the cytosol. 1-(5-Phosphoribosyl)-5-[(5-Phosphoribosylamino)Methylideneamino]Imidazole-4-Carboxamide Ketol-Isomerase (EC 5.3.1.16), encoded by sau:SA2466.
- phosphoribulosylformimino-AICAR-phosphate + L-Glutamine => AICAR + L-Glutamate + H+ + D-erythro-imidazol-glycerol-phosphate in the cytosol. GLUTAMIDOTRANS-RXN (EC 2.4.2.-, 4.1.3.-, 4.3.2.10), encoded by sau:SA2467 or sau:SA2465.
- imidazole acetol-phosphate + L-Glutamate <=> L-histidinol-phosphate + 2-Oxoglutarate in the cytosol. 5-Amino-2-oxopentanoate:2-oxoglutarate aminotransferase (EC 2.6.1.9), encoded by sau:SA2469 or sau:SA0679.
- H2O + L-histidinol-phosphate => Phosphate + L-Histidinol in the cytosol. HISTIDPHOS-RXN (EC 3.1.3.15), encoded by dms:E8L03_09040.
- L-Histidinol + NAD <=> NADH + H+ + L-Histidinal in the cytosol. Histidinol dehydrogenase (EC 1.1.1.23), encoded by sau:SA2470.
- L-Histidinal + H2O + NAD <=> NADH + 2 H+ + L-Histidine in the cytosol. Histidinal dehydrogenase (EC 1.1.1.23), encoded by sau:SA2470.
- L-Histidine => Urocanate + NH3 in the cytosol. L-Histidine Ammonia-Lyase (Urocanate-Forming) (EC 4.3.1.3), encoded by sau:SA0008.
- 4-Imidazolone-5-propanoate <=> H2O + Urocanate in the cytosol. 4,5-Dihydro-4-oxo-5-imidazolepropanoate hydro-lyase (EC 4.2.1.49), encoded by sau:SA2122.
- Formamide + L-Glutamate => N-Formimino-L-glutamate + H2O in the cytosol. N-Formimino-L-glutamate formiminohydrolase (EC 3.5.3.8), encoded by sau:SA2125.
- D-erythro-imidazol-glycerol-phosphate => H2O + imidazole acetol-phosphate in the cytosol. D-erythro-1-(Imidazol-4-yl)glycerol 3-phosphate hydro-lyase (EC 4.2.1.19), encoded by sau:SA2468.
- 4-Imidazolone-5-propanoate + H2O => N-Formimino-L-glutamate in the cytosol. 4-imidazolone-5-propanoate amidohydrolase (EC 3.5.2.7), encoded by sau:SA2121.
- Imidazole acetaldehyde + H2O + NAD <=> 4-Imidazoleacetate + NADH + 2 H+ in the cytosol. Imidazole acetaldehyde:NAD+ oxidoreductase (EC 1.2.1.3), encoded by sau:SA1736 or sau:SA0162 or sau:SA1924.

Genes: sau:SA2464, sau:SA2469, sau:SA0679, sau:SA0008, sau:SA2468, sau:SA2471, lhw:BSQ49_08450, sau:SA2121, sau:SA2470, sau:SA2467, sau:SA2465, dms:E8L03_09040, sau:SA2125, sau:SA2466, sau:SA1736, sau:SA0162, sau:SA1924, sau:SA2122

Subsystem: Histidine metabolism